bin_011 (David-Lee86/min-com-choc): genome-scale metabolic model of an organism or community that the file does not name
File bin_011.sbml in the GitHub repository David-Lee86/min-com-choc.

The model has 1147 reactions, 1326 metabolites and 856 genes. Metabolites by compartment: cytosol 1289, extracellular 37.

Subsystems (reactions, genes):
- Reactions with no subsystem: 605, 528
- PWY-8279: 29, 10
- tRNA charging: 21, 30
- heterolactic fermentation: 18, 41
- Bifidobacterium shunt: 15, 24
- octanoyl-[acyl-carrier protein] biosynthesis (mitochondria, yeast): 12, 10
- peptidoglycan maturation (meso-diaminopimelate containing): 12, 7
- glycolysis III (from glucose): 11, 12
- tRNA-uridine 2-thiolation and selenation (bacteria): 11, 6
- tRNA processing: 10, 1
- [2Fe-2S] iron-sulfur cluster biosynthesis: 10, 4
- pyrimidine deoxyribonucleotides de novo biosynthesis I: 9, 16
- N10-formyl-tetrahydrofolate biosynthesis: 9, 6
- L-lysine biosynthesis I: 9, 20
- UDP-N-acetylmuramoyl-pentapeptide biosynthesis I (meso-diaminopimelate containing): 8, 13
- UDP-N-acetylmuramoyl-pentapeptide biosynthesis II (lysine-containing): 8, 12
- pyrimidine deoxyribonucleotides biosynthesis from CTP: 8, 14
- thiamine salvage IV (yeast): 7, 7
- 2-carboxy-1,4-naphthoquinol biosynthesis: 7, 5
- UMP biosynthesis II: 6, 22
- UMP biosynthesis III: 6, 22
- UMP biosynthesis I: 6, 22
- pyridoxal 5'-phosphate salvage I: 6, 2
- inosine-5'-phosphate biosynthesis I: 6, 8
- L-methionine biosynthesis II (plants): 6, 8
- thiazole component of thiamine diphosphate biosynthesis I: 6, 6
- L-ornithine degradation II (Stickland reaction): 6, 3
- purine deoxyribonucleosides salvage: 6, 2
- ppGpp biosynthesis: 6, 8
- stearate biosynthesis IV: 6, 6
- D-galactose degradation I (Leloir pathway): 5, 7
- dTDP-L-rhamnose biosynthesis: 5, 5
- fatty acid elongation -- saturated: 5, 10
- 6-hydroxymethyl-dihydropterin diphosphate biosynthesis I: 5, 3
- citrate lyase activation: 5, 2
- L-methionine biosynthesis I: 5, 11
- NAD salvage pathway II (PNC IV cycle): 5, 3
- UDP-N-acetyl-D-glucosamine biosynthesis I: 5, 8
- PWY-8187: 5, 3
- pyrimidine deoxyribonucleosides salvage: 5, 3
- bile acids deconjugation: 5, 3
- folate polyglutamylation: 5, 9
- pectin degradation II: 5, 3
- 5-aminoimidazole ribonucleotide biosynthesis I: 5, 10
- pentose phosphate pathway (non-oxidative branch): 5, 6
- chorismate biosynthesis from 3-dehydroquinate: 5, 7
- L-arabinose degradation I: 4, 5
- L-asparagine biosynthesis III (tRNA-dependent): 4, 0
- phosphopantothenate biosynthesis I: 4, 4
- coenzyme A biosynthesis I (prokaryotic): 4, 3
- adenosine deoxyribonucleotides de novo biosynthesis II: 4, 10
- guanosine deoxyribonucleotides de novo biosynthesis II: 4, 10
- pyrimidine deoxyribonucleotide phosphorylation: 4, 4
- sucrose degradation III (sucrose invertase): 4, 5
- CDP-diacylglycerol biosynthesis I: 4, 4
- guanosine ribonucleotides de novo biosynthesis: 4, 7
- D-glucarate degradation I: 4, 4
- 1,2-dichloroethane degradation: 4, 3
- lipoate salvage II: 4, 0
- homocysteine and cysteine interconversion: 4, 8
- L-proline biosynthesis I: 4, 2
- biotin-carboxyl carrier protein assembly: 4, 4
- D-fructuronate degradation: 4, 1
- glutaminyl-tRNAgln biosynthesis via transamidation: 4, 1
- protocatechuate degradation II (ortho-cleavage pathway): 4, 1
- 8-oxo-(d)GTP detoxification I: 4, 1
- gondoate biosynthesis (anaerobic): 4, 10
- NADPH repair (prokaryotes): 4, 3
- NADH repair (prokaryotes): 4, 3
- S-(6-hydroxy-4-methylhexan-4-yl)-L-cysteinylglycine degradation: 3, 6
- fatty acid biosynthesis initiation I: 3, 5
- L-citrulline degradation: 3, 1
- glycerol degradation I: 3, 2
- pyruvate decarboxylation to acetyl CoA: 3, 4
- adenosine ribonucleotides de novo biosynthesis: 3, 2
- UTP and CTP de novo biosynthesis: 3, 6
- cardiolipin biosynthesis I: 3, 5
- thiamine diphosphate biosynthesis III (Staphylococcus): 3, 3
- 2'-deoxy-alpha-D-ribose 1-phosphate degradation: 3, 5
- peptidoglycan biosynthesis I (meso-diaminopimelate containing): 3, 4
- pyruvate fermentation to (S)-acetoin: 3, 7
- pyruvate fermentation to (R)-acetoin I: 3, 5
- pentose phosphate pathway (oxidative branch) I: 3, 4
- D-glucarate degradation II: 3, 1
- formate assimilation into 5,10-methylenetetrahydrofolate: 3, 4
- D-sorbitol degradation I: 3, 3
- tetrahydrofolate biosynthesis: 3, 7
- beta-D-glucuronide and D-glucuronate degradation: 3, 4
- pyruvate fermentation to acetate IV: 3, 3
- glutathione-peroxide redox reactions: 3, 2
- L-homoserine biosynthesis: 3, 6
- pyrimidine deoxyribonucleotides dephosphorylation: 3, 3
- inulin degradation: 3, 1
- ammonia assimilation cycle III: 3, 2
- L-tyrosine biosynthesis I: 3, 6
- pyrimidine ribonucleosides salvage I: 3, 2
- bis(guanylyl molybdopterin) cofactor sulfurylation: 3, 4
- thiamine salvage II: 3, 2
- D-serine degradation: 3, 0
- L-idonate degradation: 3, 5
- L-cysteine degradation II: 3, 0
- mevalonate degradation: 2, 4
- UDP-alpha-D-glucose biosynthesis I: 2, 2
- glycerol degradation II: 2, 1
- flavin biosynthesis IV (mammalian): 2, 1
- base-degraded thiamine salvage: 2, 1
- myo-inositol biosynthesis: 2, 1
- guanine and guanosine salvage: 2, 2
- thioredoxin pathway: 2, 5
- glycerol degradation V: 2, 1
- L-threonine biosynthesis: 2, 4
- pyruvate to cytochrome bd oxidase electron transfer: 2, 5
- maltose degradation: 2, 2
- 4-aminobutanoate degradation I: 2, 0
- pyruvate fermentation to (R)-acetoin II: 2, 5
- NAD salvage pathway IV (from nicotinamide riboside): 2, 1
- glycerophosphodiester degradation: 2, 3
- L-cysteine biosynthesis I: 2, 5
- tetrahydrofolate salvage from 5,10-methenyltetrahydrofolate: 2, 2
- D-mannose degradation I: 2, 3
- N6-L-threonylcarbamoyladenosine37-modified tRNA biosynthesis: 2, 3
- ribose phosphorylation: 2, 7
- acetate and ATP formation from acetyl-CoA I: 2, 3
- lipoate biosynthesis and incorporation II: 2, 3
- L-cysteine biosynthesis III (from L-homocysteine): 2, 6
- allantoin degradation to ureidoglycolate I (urea producing): 2, 1
- trans, trans-farnesyl diphosphate biosynthesis: 2, 2
- guanine and guanosine salvage II: 2, 4
- xanthine and xanthosine salvage: 2, 2
- CMP phosphorylation: 2, 2
- glutathione biosynthesis: 2, 11
- lipoate salvage I: 2, 0
- citrate degradation: 2, 3
- di-trans,poly-cis-undecaprenyl phosphate biosynthesis: 2, 2
- NADH to cytochrome bd oxidase electron transfer II: 2, 2
- menaquinol-7 biosynthesis: 2, 2
- heme degradation VII: 2, 1
- ethanol degradation I: 2, 11
- L-glutamate biosynthesis I: 2, 0
- NADH to cytochrome bd oxidase electron transfer I: 2, 3
- thiamine diphosphate biosynthesis II (Bacillus): 2, 1
- thiamine diphosphate biosynthesis I (E. coli): 2, 1
- succinate to cytochrome bd oxidase electron transfer: 2, 7
- cytidylyl molybdenum cofactor sulfurylation: 2, 4
- trehalose degradation I (low osmolarity): 2, 2
- hydroxymethylpyrimidine salvage: 2, 3
- adenine and adenosine salvage II: 2, 3
- polyphosphate metabolism: 2, 11
- L-ornithine degradation I (L-proline biosynthesis): 1, 1
- acyl carrier protein activation: 1, 1
- pyrimidine nucleobases salvage II: 1, 2
- melibiose degradation: 1, 3
- PWY-8274: 1, 7
- geranylgeranyl diphosphate biosynthesis: 1, 2
- PWY-8072: 1, 2
- L-arginine degradation V (arginine deiminase pathway): 1, 2
- glycine biosynthesis I: 1, 1
- ATP biosynthesis: 1, 5
- pyrimidine nucleobases salvage I: 1, 2
- UDP-alpha-D-galactofuranose biosynthesis: 1, 1
- geranyl diphosphate biosynthesis: 1, 2
- menaquinol-6 biosynthesis: 1, 1
- menaquinol-9 biosynthesis: 1, 1
- S-adenosyl-L-methionine biosynthesis: 1, 1
- menaquinol-8 biosynthesis: 1, 1
- heptaprenyl diphosphate biosynthesis: 1, 2
- L-glutamine degradation I: 1, 0
- L-aspartate degradation I: 1, 1
- L-aspartate biosynthesis: 1, 1
- PRPP biosynthesis: 1, 2
- demethylmenaquinol-9 biosynthesis: 1, 1
- L-alanine biosynthesis III: 1, 4
- demethylmenaquinol-6 biosynthesis I: 1, 1
- cyclopropane fatty acid (CFA) biosynthesis: 1, 1
- demethylmenaquinol-8 biosynthesis I: 1, 1
- L-malate degradation I: 1, 2
- L-malate degradation II: 1, 4
- thiamine salvage III: 1, 1
- S-methyl-5'-thioadenosine degradation IV: 1, 1
- (R,R)-butanediol degradation: 1, 1
- (R,R)-butanediol biosynthesis: 1, 1
- L-asparagine biosynthesis I: 1, 2
- acyl-CoA hydrolysis: 1, 1
- L-glutamine degradation II: 1, 7
- 4-hydroxyphenylpyruvate biosynthesis: 1, 2
- UDP-alpha-D-galactose biosynthesis: 1, 1
- PWY-8148: 1, 1
- pyruvate fermentation to lactate: 1, 6
- D-gluconate degradation: 1, 4
- (S,S)-butanediol biosynthesis: 1, 3
- (S,S)-butanediol degradation: 1, 3